modelPP_hLF (edkerk/pcSecYeastSpecies): Reactions with no subsystem (part 79 of 115)
Organism: Komagataella phaffii GS115
18092 reactions and 849 genes.

15426. r_PAS_chr1-4_0475_peptide_translation
   1982 H2O + 991 ATP + 991 GTP + 27 L-Tyrosyl-tRNA(Tyr) + 27 L-Alanyl-tRNA(Ala) + 22 L-Arginyl-tRNA(Arg) + 23 L-Asparaginyl-tRNA(Asn) + 4 L-Cysteinyl-tRNA(Cys) + 19 L-Glutaminyl-tRNA(Gln) + 18 Glycyl-tRNA(Gly) + 8 L-Histidyl-tRNA(His) + 49 L-Isoleucyl-tRNA(Ile) + 55 L-Leucyl-tRNA(Leu) + 18 L-Lysine-tRNA (Lys) + 5 L-Methionyl-tRNA (Met) + 44 L-Phenylalanyl-tRNA(Phe) + 22 L-Prolyl-tRNA(Pro) + 34 L-Seryl-tRNA(Ser) + 38 L-Threonyl-tRNA(Thr) + 12 L-Tryptophanyl-tRNA(Trp) + 33 L-Valyl-tRNA(Val) + 17 L-Aspartyl-tRNA(Asp) + 20 L-Glutamyl-tRNA(Glu) -> 1982 H+ + 1982 Phosphate + 991 ADP + 991 GDP + 27 tRNA(Tyr) + 27 tRNA(Ala) + 22 tRNA(Arg) + 23 tRNA(Asn) + 4 tRNA(Cys) + 19 tRNA(Gln) + 18 tRNA(Gly) + 8 tRNA(His) + 49 tRNA(Ile) + 55 tRNA(Leu) + 18 tRNA(Lys) + 5 tRNA(Met) + 44 tRNA(Phe) + 22 tRNA(Pro) + 34 tRNA(Ser) + 38 tRNA(Thr) + 12 tRNA(Trp) + 33 tRNA(Val) + 17 tRNA(Asp) + 20 tRNA (Glu) + PAS_chr1-4_0475_peptide  (cytoplasm)

15427. r_PAS_chr1-4_0479_peptide_translation
   2310 H2O + 1155 ATP + 1155 GTP + 21 L-Tyrosyl-tRNA(Tyr) + 57 L-Alanyl-tRNA(Ala) + 23 L-Arginyl-tRNA(Arg) + 15 L-Asparaginyl-tRNA(Asn) + 10 L-Cysteinyl-tRNA(Cys) + 12 L-Glutaminyl-tRNA(Gln) + 47 Glycyl-tRNA(Gly) + 8 L-Histidyl-tRNA(His) + 42 L-Isoleucyl-tRNA(Ile) + 64 L-Leucyl-tRNA(Leu) + 23 L-Lysine-tRNA (Lys) + 17 L-Methionyl-tRNA (Met) + 38 L-Phenylalanyl-tRNA(Phe) + 23 L-Prolyl-tRNA(Pro) + 48 L-Seryl-tRNA(Ser) + 28 L-Threonyl-tRNA(Thr) + 13 L-Tryptophanyl-tRNA(Trp) + 49 L-Valyl-tRNA(Val) + 16 L-Aspartyl-tRNA(Asp) + 23 L-Glutamyl-tRNA(Glu) -> 2310 H+ + 2310 Phosphate + 1155 ADP + 1155 GDP + 21 tRNA(Tyr) + 57 tRNA(Ala) + 23 tRNA(Arg) + 15 tRNA(Asn) + 10 tRNA(Cys) + 12 tRNA(Gln) + 47 tRNA(Gly) + 8 tRNA(His) + 42 tRNA(Ile) + 64 tRNA(Leu) + 23 tRNA(Lys) + 17 tRNA(Met) + 38 tRNA(Phe) + 23 tRNA(Pro) + 48 tRNA(Ser) + 28 tRNA(Thr) + 13 tRNA(Trp) + 49 tRNA(Val) + 16 tRNA(Asp) + 23 tRNA (Glu) + PAS_chr1-4_0479_peptide  (cytoplasm)

15428. r_PAS_chr1-4_0487_peptide_translation
   714 H2O + 357 ATP + 357 GTP + 11 L-Tyrosyl-tRNA(Tyr) + 18 L-Alanyl-tRNA(Ala) + 11 L-Arginyl-tRNA(Arg) + 4 L-Asparaginyl-tRNA(Asn) + L-Cysteinyl-tRNA(Cys) + 7 L-Glutaminyl-tRNA(Gln) + 14 Glycyl-tRNA(Gly) + 5 L-Histidyl-tRNA(His) + 10 L-Isoleucyl-tRNA(Ile) + 23 L-Leucyl-tRNA(Leu) + 6 L-Lysine-tRNA (Lys) + 2 L-Methionyl-tRNA (Met) + 8 L-Phenylalanyl-tRNA(Phe) + 7 L-Prolyl-tRNA(Pro) + 14 L-Seryl-tRNA(Ser) + 12 L-Threonyl-tRNA(Thr) + 2 L-Tryptophanyl-tRNA(Trp) + 14 L-Valyl-tRNA(Val) + 4 L-Aspartyl-tRNA(Asp) + 5 L-Glutamyl-tRNA(Glu) -> 714 H+ + 714 Phosphate + 357 ADP + 357 GDP + 11 tRNA(Tyr) + 18 tRNA(Ala) + 11 tRNA(Arg) + 4 tRNA(Asn) + tRNA(Cys) + 7 tRNA(Gln) + 14 tRNA(Gly) + 5 tRNA(His) + 10 tRNA(Ile) + 23 tRNA(Leu) + 6 tRNA(Lys) + 2 tRNA(Met) + 8 tRNA(Phe) + 7 tRNA(Pro) + 14 tRNA(Ser) + 12 tRNA(Thr) + 2 tRNA(Trp) + 14 tRNA(Val) + 4 tRNA(Asp) + 5 tRNA (Glu) + PAS_chr1-4_0487_peptide  (cytoplasm)

15429. r_PAS_chr1-4_0489_peptide_translation
   1582 H2O + 791 ATP + 791 GTP + 14 L-Tyrosyl-tRNA(Tyr) + 37 L-Alanyl-tRNA(Ala) + 14 L-Arginyl-tRNA(Arg) + 17 L-Asparaginyl-tRNA(Asn) + L-Cysteinyl-tRNA(Cys) + 13 L-Glutaminyl-tRNA(Gln) + 31 Glycyl-tRNA(Gly) + 14 L-Histidyl-tRNA(His) + 24 L-Isoleucyl-tRNA(Ile) + 37 L-Leucyl-tRNA(Leu) + 20 L-Lysine-tRNA (Lys) + 5 L-Methionyl-tRNA (Met) + 16 L-Phenylalanyl-tRNA(Phe) + 15 L-Prolyl-tRNA(Pro) + 38 L-Seryl-tRNA(Ser) + 25 L-Threonyl-tRNA(Thr) + 2 L-Tryptophanyl-tRNA(Trp) + 29 L-Valyl-tRNA(Val) + 18 L-Aspartyl-tRNA(Asp) + 25 L-Glutamyl-tRNA(Glu) -> 1582 H+ + 1582 Phosphate + 791 ADP + 791 GDP + 14 tRNA(Tyr) + 37 tRNA(Ala) + 14 tRNA(Arg) + 17 tRNA(Asn) + tRNA(Cys) + 13 tRNA(Gln) + 31 tRNA(Gly) + 14 tRNA(His) + 24 tRNA(Ile) + 37 tRNA(Leu) + 20 tRNA(Lys) + 5 tRNA(Met) + 16 tRNA(Phe) + 15 tRNA(Pro) + 38 tRNA(Ser) + 25 tRNA(Thr) + 2 tRNA(Trp) + 29 tRNA(Val) + 18 tRNA(Asp) + 25 tRNA (Glu) + PAS_chr1-4_0489_peptide  (cytoplasm)

15430. r_PAS_chr1-4_0496_peptide_translation
   1982 H2O + 991 ATP + 991 GTP + 17 L-Tyrosyl-tRNA(Tyr) + 26 L-Alanyl-tRNA(Ala) + 20 L-Arginyl-tRNA(Arg) + 32 L-Asparaginyl-tRNA(Asn) + 4 L-Cysteinyl-tRNA(Cys) + 26 L-Glutaminyl-tRNA(Gln) + 31 Glycyl-tRNA(Gly) + 6 L-Histidyl-tRNA(His) + 26 L-Isoleucyl-tRNA(Ile) + 55 L-Leucyl-tRNA(Leu) + 33 L-Lysine-tRNA (Lys) + 6 L-Methionyl-tRNA (Met) + 25 L-Phenylalanyl-tRNA(Phe) + 21 L-Prolyl-tRNA(Pro) + 41 L-Seryl-tRNA(Ser) + 22 L-Threonyl-tRNA(Thr) + 6 L-Tryptophanyl-tRNA(Trp) + 33 L-Valyl-tRNA(Val) + 23 L-Aspartyl-tRNA(Asp) + 42 L-Glutamyl-tRNA(Glu) -> 1982 H+ + 1982 Phosphate + 991 ADP + 991 GDP + 17 tRNA(Tyr) + 26 tRNA(Ala) + 20 tRNA(Arg) + 32 tRNA(Asn) + 4 tRNA(Cys) + 26 tRNA(Gln) + 31 tRNA(Gly) + 6 tRNA(His) + 26 tRNA(Ile) + 55 tRNA(Leu) + 33 tRNA(Lys) + 6 tRNA(Met) + 25 tRNA(Phe) + 21 tRNA(Pro) + 41 tRNA(Ser) + 22 tRNA(Thr) + 6 tRNA(Trp) + 33 tRNA(Val) + 23 tRNA(Asp) + 42 tRNA (Glu) + PAS_chr1-4_0496_peptide  (cytoplasm)

15431. r_PAS_chr1-4_0514_peptide_translation
   3050 H2O + 1525 ATP + 1525 GTP + 26 L-Tyrosyl-tRNA(Tyr) + 43 L-Alanyl-tRNA(Ala) + 34 L-Arginyl-tRNA(Arg) + 51 L-Asparaginyl-tRNA(Asn) + 5 L-Cysteinyl-tRNA(Cys) + 46 L-Glutaminyl-tRNA(Gln) + 35 Glycyl-tRNA(Gly) + 14 L-Histidyl-tRNA(His) + 46 L-Isoleucyl-tRNA(Ile) + 68 L-Leucyl-tRNA(Leu) + 65 L-Lysine-tRNA (Lys) + 10 L-Methionyl-tRNA (Met) + 37 L-Phenylalanyl-tRNA(Phe) + 26 L-Prolyl-tRNA(Pro) + 58 L-Seryl-tRNA(Ser) + 39 L-Threonyl-tRNA(Thr) + 15 L-Tryptophanyl-tRNA(Trp) + 40 L-Valyl-tRNA(Val) + 51 L-Aspartyl-tRNA(Asp) + 53 L-Glutamyl-tRNA(Glu) -> 3050 H+ + 3050 Phosphate + 1525 ADP + 1525 GDP + 26 tRNA(Tyr) + 43 tRNA(Ala) + 34 tRNA(Arg) + 51 tRNA(Asn) + 5 tRNA(Cys) + 46 tRNA(Gln) + 35 tRNA(Gly) + 14 tRNA(His) + 46 tRNA(Ile) + 68 tRNA(Leu) + 65 tRNA(Lys) + 10 tRNA(Met) + 37 tRNA(Phe) + 26 tRNA(Pro) + 58 tRNA(Ser) + 39 tRNA(Thr) + 15 tRNA(Trp) + 40 tRNA(Val) + 51 tRNA(Asp) + 53 tRNA (Glu) + PAS_chr1-4_0514_peptide  (cytoplasm)

15432. r_PAS_chr1-4_0519_peptide_translation
   2042 H2O + 1021 ATP + 1021 GTP + 19 L-Tyrosyl-tRNA(Tyr) + 35 L-Alanyl-tRNA(Ala) + 26 L-Arginyl-tRNA(Arg) + 39 L-Asparaginyl-tRNA(Asn) + 5 L-Cysteinyl-tRNA(Cys) + 25 L-Glutaminyl-tRNA(Gln) + 10 Glycyl-tRNA(Gly) + 12 L-Histidyl-tRNA(His) + 17 L-Isoleucyl-tRNA(Ile) + 37 L-Leucyl-tRNA(Leu) + 46 L-Lysine-tRNA (Lys) + 9 L-Methionyl-tRNA (Met) + 18 L-Phenylalanyl-tRNA(Phe) + 21 L-Prolyl-tRNA(Pro) + 44 L-Seryl-tRNA(Ser) + 23 L-Threonyl-tRNA(Thr) + 5 L-Tryptophanyl-tRNA(Trp) + 15 L-Valyl-tRNA(Val) + 39 L-Aspartyl-tRNA(Asp) + 65 L-Glutamyl-tRNA(Glu) -> 2042 H+ + 2042 Phosphate + 1021 ADP + 1021 GDP + 19 tRNA(Tyr) + 35 tRNA(Ala) + 26 tRNA(Arg) + 39 tRNA(Asn) + 5 tRNA(Cys) + 25 tRNA(Gln) + 10 tRNA(Gly) + 12 tRNA(His) + 17 tRNA(Ile) + 37 tRNA(Leu) + 46 tRNA(Lys) + 9 tRNA(Met) + 18 tRNA(Phe) + 21 tRNA(Pro) + 44 tRNA(Ser) + 23 tRNA(Thr) + 5 tRNA(Trp) + 15 tRNA(Val) + 39 tRNA(Asp) + 65 tRNA (Glu) + PAS_chr1-4_0519_peptide  (cytoplasm)

15433. r_PAS_chr1-4_0524_peptide_translation
   1910 H2O + 955 ATP + 955 GTP + 16 L-Tyrosyl-tRNA(Tyr) + 26 L-Alanyl-tRNA(Ala) + 12 L-Arginyl-tRNA(Arg) + 25 L-Asparaginyl-tRNA(Asn) + 9 L-Cysteinyl-tRNA(Cys) + 18 L-Glutaminyl-tRNA(Gln) + 31 Glycyl-tRNA(Gly) + 17 L-Histidyl-tRNA(His) + 31 L-Isoleucyl-tRNA(Ile) + 47 L-Leucyl-tRNA(Leu) + 32 L-Lysine-tRNA (Lys) + 7 L-Methionyl-tRNA (Met) + 23 L-Phenylalanyl-tRNA(Phe) + 16 L-Prolyl-tRNA(Pro) + 36 L-Seryl-tRNA(Ser) + 35 L-Threonyl-tRNA(Thr) + 6 L-Tryptophanyl-tRNA(Trp) + 29 L-Valyl-tRNA(Val) + 28 L-Aspartyl-tRNA(Asp) + 33 L-Glutamyl-tRNA(Glu) -> 1910 H+ + 1910 Phosphate + 955 ADP + 955 GDP + 16 tRNA(Tyr) + 26 tRNA(Ala) + 12 tRNA(Arg) + 25 tRNA(Asn) + 9 tRNA(Cys) + 18 tRNA(Gln) + 31 tRNA(Gly) + 17 tRNA(His) + 31 tRNA(Ile) + 47 tRNA(Leu) + 32 tRNA(Lys) + 7 tRNA(Met) + 23 tRNA(Phe) + 16 tRNA(Pro) + 36 tRNA(Ser) + 35 tRNA(Thr) + 6 tRNA(Trp) + 29 tRNA(Val) + 28 tRNA(Asp) + 33 tRNA (Glu) + PAS_chr1-4_0524_peptide  (cytoplasm)

15434. r_PAS_chr1-4_0534_peptide_translation
   3526 H2O + 1763 ATP + 1763 GTP + 26 L-Tyrosyl-tRNA(Tyr) + 48 L-Alanyl-tRNA(Ala) + 32 L-Arginyl-tRNA(Arg) + 38 L-Asparaginyl-tRNA(Asn) + 11 L-Cysteinyl-tRNA(Cys) + 24 L-Glutaminyl-tRNA(Gln) + 58 Glycyl-tRNA(Gly) + 19 L-Histidyl-tRNA(His) + 55 L-Isoleucyl-tRNA(Ile) + 76 L-Leucyl-tRNA(Leu) + 76 L-Lysine-tRNA (Lys) + 26 L-Methionyl-tRNA (Met) + 34 L-Phenylalanyl-tRNA(Phe) + 49 L-Prolyl-tRNA(Pro) + 59 L-Seryl-tRNA(Ser) + 49 L-Threonyl-tRNA(Thr) + 20 L-Tryptophanyl-tRNA(Trp) + 63 L-Valyl-tRNA(Val) + 61 L-Aspartyl-tRNA(Asp) + 57 L-Glutamyl-tRNA(Glu) -> 3526 H+ + 3526 Phosphate + 1763 ADP + 1763 GDP + 26 tRNA(Tyr) + 48 tRNA(Ala) + 32 tRNA(Arg) + 38 tRNA(Asn) + 11 tRNA(Cys) + 24 tRNA(Gln) + 58 tRNA(Gly) + 19 tRNA(His) + 55 tRNA(Ile) + 76 tRNA(Leu) + 76 tRNA(Lys) + 26 tRNA(Met) + 34 tRNA(Phe) + 49 tRNA(Pro) + 59 tRNA(Ser) + 49 tRNA(Thr) + 20 tRNA(Trp) + 63 tRNA(Val) + 61 tRNA(Asp) + 57 tRNA (Glu) + PAS_chr1-4_0534_peptide  (cytoplasm)

15435. r_PAS_chr1-4_0538_peptide_translation
   2818 H2O + 1409 ATP + 1409 GTP + 28 L-Tyrosyl-tRNA(Tyr) + 62 L-Alanyl-tRNA(Ala) + 31 L-Arginyl-tRNA(Arg) + 33 L-Asparaginyl-tRNA(Asn) + 9 L-Cysteinyl-tRNA(Cys) + 35 L-Glutaminyl-tRNA(Gln) + 48 Glycyl-tRNA(Gly) + 13 L-Histidyl-tRNA(His) + 48 L-Isoleucyl-tRNA(Ile) + 71 L-Leucyl-tRNA(Leu) + 51 L-Lysine-tRNA (Lys) + 14 L-Methionyl-tRNA (Met) + 32 L-Phenylalanyl-tRNA(Phe) + 15 L-Prolyl-tRNA(Pro) + 53 L-Seryl-tRNA(Ser) + 35 L-Threonyl-tRNA(Thr) + 8 L-Tryptophanyl-tRNA(Trp) + 40 L-Valyl-tRNA(Val) + 41 L-Aspartyl-tRNA(Asp) + 37 L-Glutamyl-tRNA(Glu) -> 2818 H+ + 2818 Phosphate + 1409 ADP + 1409 GDP + 28 tRNA(Tyr) + 62 tRNA(Ala) + 31 tRNA(Arg) + 33 tRNA(Asn) + 9 tRNA(Cys) + 35 tRNA(Gln) + 48 tRNA(Gly) + 13 tRNA(His) + 48 tRNA(Ile) + 71 tRNA(Leu) + 51 tRNA(Lys) + 14 tRNA(Met) + 32 tRNA(Phe) + 15 tRNA(Pro) + 53 tRNA(Ser) + 35 tRNA(Thr) + 8 tRNA(Trp) + 40 tRNA(Val) + 41 tRNA(Asp) + 37 tRNA (Glu) + PAS_chr1-4_0538_peptide  (cytoplasm)

15436. r_PAS_chr1-4_0545_peptide_translation
   1650 H2O + 825 ATP + 825 GTP + 16 L-Tyrosyl-tRNA(Tyr) + 31 L-Alanyl-tRNA(Ala) + 19 L-Arginyl-tRNA(Arg) + 26 L-Asparaginyl-tRNA(Asn) + 6 L-Cysteinyl-tRNA(Cys) + 18 L-Glutaminyl-tRNA(Gln) + 24 Glycyl-tRNA(Gly) + 4 L-Histidyl-tRNA(His) + 37 L-Isoleucyl-tRNA(Ile) + 35 L-Leucyl-tRNA(Leu) + 23 L-Lysine-tRNA (Lys) + 5 L-Methionyl-tRNA (Met) + 15 L-Phenylalanyl-tRNA(Phe) + 16 L-Prolyl-tRNA(Pro) + 31 L-Seryl-tRNA(Ser) + 27 L-Threonyl-tRNA(Thr) + 3 L-Tryptophanyl-tRNA(Trp) + 29 L-Valyl-tRNA(Val) + 33 L-Aspartyl-tRNA(Asp) + 14 L-Glutamyl-tRNA(Glu) -> 1650 H+ + 1650 Phosphate + 825 ADP + 825 GDP + 16 tRNA(Tyr) + 31 tRNA(Ala) + 19 tRNA(Arg) + 26 tRNA(Asn) + 6 tRNA(Cys) + 18 tRNA(Gln) + 24 tRNA(Gly) + 4 tRNA(His) + 37 tRNA(Ile) + 35 tRNA(Leu) + 23 tRNA(Lys) + 5 tRNA(Met) + 15 tRNA(Phe) + 16 tRNA(Pro) + 31 tRNA(Ser) + 27 tRNA(Thr) + 3 tRNA(Trp) + 29 tRNA(Val) + 33 tRNA(Asp) + 14 tRNA (Glu) + PAS_chr1-4_0545_peptide  (cytoplasm)

15437. r_PAS_chr1-4_0551_peptide_translation
   5398 H2O + 2699 ATP + 2699 GTP + 33 L-Tyrosyl-tRNA(Tyr) + 98 L-Alanyl-tRNA(Ala) + 61 L-Arginyl-tRNA(Arg) + 67 L-Asparaginyl-tRNA(Asn) + 15 L-Cysteinyl-tRNA(Cys) + 53 L-Glutaminyl-tRNA(Gln) + 111 Glycyl-tRNA(Gly) + 21 L-Histidyl-tRNA(His) + 82 L-Isoleucyl-tRNA(Ile) + 132 L-Leucyl-tRNA(Leu) + 62 L-Lysine-tRNA (Lys) + 29 L-Methionyl-tRNA (Met) + 55 L-Phenylalanyl-tRNA(Phe) + 63 L-Prolyl-tRNA(Pro) + 126 L-Seryl-tRNA(Ser) + 62 L-Threonyl-tRNA(Thr) + 16 L-Tryptophanyl-tRNA(Trp) + 92 L-Valyl-tRNA(Val) + 85 L-Aspartyl-tRNA(Asp) + 86 L-Glutamyl-tRNA(Glu) -> 5398 H+ + 5398 Phosphate + 2699 ADP + 2699 GDP + 33 tRNA(Tyr) + 98 tRNA(Ala) + 61 tRNA(Arg) + 67 tRNA(Asn) + 15 tRNA(Cys) + 53 tRNA(Gln) + 111 tRNA(Gly) + 21 tRNA(His) + 82 tRNA(Ile) + 132 tRNA(Leu) + 62 tRNA(Lys) + 29 tRNA(Met) + 55 tRNA(Phe) + 63 tRNA(Pro) + 126 tRNA(Ser) + 62 tRNA(Thr) + 16 tRNA(Trp) + 92 tRNA(Val) + 85 tRNA(Asp) + 86 tRNA (Glu) + PAS_chr1-4_0551_peptide  (cytoplasm)

15438. r_PAS_chr1-4_0558_peptide_translation
   1782 H2O + 891 ATP + 891 GTP + 19 L-Tyrosyl-tRNA(Tyr) + 19 L-Alanyl-tRNA(Ala) + 28 L-Arginyl-tRNA(Arg) + 20 L-Asparaginyl-tRNA(Asn) + 5 L-Cysteinyl-tRNA(Cys) + 15 L-Glutaminyl-tRNA(Gln) + 22 Glycyl-tRNA(Gly) + 12 L-Histidyl-tRNA(His) + 25 L-Isoleucyl-tRNA(Ile) + 35 L-Leucyl-tRNA(Leu) + 22 L-Lysine-tRNA (Lys) + 8 L-Methionyl-tRNA (Met) + 23 L-Phenylalanyl-tRNA(Phe) + 22 L-Prolyl-tRNA(Pro) + 34 L-Seryl-tRNA(Ser) + 34 L-Threonyl-tRNA(Thr) + 10 L-Tryptophanyl-tRNA(Trp) + 31 L-Valyl-tRNA(Val) + 29 L-Aspartyl-tRNA(Asp) + 32 L-Glutamyl-tRNA(Glu) -> 1782 H+ + 1782 Phosphate + 891 ADP + 891 GDP + 19 tRNA(Tyr) + 19 tRNA(Ala) + 28 tRNA(Arg) + 20 tRNA(Asn) + 5 tRNA(Cys) + 15 tRNA(Gln) + 22 tRNA(Gly) + 12 tRNA(His) + 25 tRNA(Ile) + 35 tRNA(Leu) + 22 tRNA(Lys) + 8 tRNA(Met) + 23 tRNA(Phe) + 22 tRNA(Pro) + 34 tRNA(Ser) + 34 tRNA(Thr) + 10 tRNA(Trp) + 31 tRNA(Val) + 29 tRNA(Asp) + 32 tRNA (Glu) + PAS_chr1-4_0558_peptide  (cytoplasm)

15439. r_PAS_chr1-4_0561_peptide_translation
   1990 H2O + 995 ATP + 995 GTP + 19 L-Tyrosyl-tRNA(Tyr) + 36 L-Alanyl-tRNA(Ala) + 20 L-Arginyl-tRNA(Arg) + 18 L-Asparaginyl-tRNA(Asn) + 6 L-Cysteinyl-tRNA(Cys) + 22 L-Glutaminyl-tRNA(Gln) + 38 Glycyl-tRNA(Gly) + 9 L-Histidyl-tRNA(His) + 34 L-Isoleucyl-tRNA(Ile) + 53 L-Leucyl-tRNA(Leu) + 36 L-Lysine-tRNA (Lys) + 10 L-Methionyl-tRNA (Met) + 21 L-Phenylalanyl-tRNA(Phe) + 27 L-Prolyl-tRNA(Pro) + 24 L-Seryl-tRNA(Ser) + 26 L-Threonyl-tRNA(Thr) + 3 L-Tryptophanyl-tRNA(Trp) + 28 L-Valyl-tRNA(Val) + 28 L-Aspartyl-tRNA(Asp) + 39 L-Glutamyl-tRNA(Glu) -> 1990 H+ + 1990 Phosphate + 995 ADP + 995 GDP + 19 tRNA(Tyr) + 36 tRNA(Ala) + 20 tRNA(Arg) + 18 tRNA(Asn) + 6 tRNA(Cys) + 22 tRNA(Gln) + 38 tRNA(Gly) + 9 tRNA(His) + 34 tRNA(Ile) + 53 tRNA(Leu) + 36 tRNA(Lys) + 10 tRNA(Met) + 21 tRNA(Phe) + 27 tRNA(Pro) + 24 tRNA(Ser) + 26 tRNA(Thr) + 3 tRNA(Trp) + 28 tRNA(Val) + 28 tRNA(Asp) + 39 tRNA (Glu) + PAS_chr1-4_0561_peptide  (cytoplasm)

15440. r_PAS_chr1-4_0566_peptide_translation
   1530 H2O + 765 ATP + 765 GTP + 17 L-Tyrosyl-tRNA(Tyr) + 15 L-Alanyl-tRNA(Ala) + 8 L-Arginyl-tRNA(Arg) + 24 L-Asparaginyl-tRNA(Asn) + 7 L-Cysteinyl-tRNA(Cys) + 14 L-Glutaminyl-tRNA(Gln) + 21 Glycyl-tRNA(Gly) + 18 L-Histidyl-tRNA(His) + 29 L-Isoleucyl-tRNA(Ile) + 42 L-Leucyl-tRNA(Leu) + 22 L-Lysine-tRNA (Lys) + 10 L-Methionyl-tRNA (Met) + 22 L-Phenylalanyl-tRNA(Phe) + 18 L-Prolyl-tRNA(Pro) + 33 L-Seryl-tRNA(Ser) + 20 L-Threonyl-tRNA(Thr) + 3 L-Tryptophanyl-tRNA(Trp) + 21 L-Valyl-tRNA(Val) + 17 L-Aspartyl-tRNA(Asp) + 21 L-Glutamyl-tRNA(Glu) -> 1530 H+ + 1530 Phosphate + 765 ADP + 765 GDP + 17 tRNA(Tyr) + 15 tRNA(Ala) + 8 tRNA(Arg) + 24 tRNA(Asn) + 7 tRNA(Cys) + 14 tRNA(Gln) + 21 tRNA(Gly) + 18 tRNA(His) + 29 tRNA(Ile) + 42 tRNA(Leu) + 22 tRNA(Lys) + 10 tRNA(Met) + 22 tRNA(Phe) + 18 tRNA(Pro) + 33 tRNA(Ser) + 20 tRNA(Thr) + 3 tRNA(Trp) + 21 tRNA(Val) + 17 tRNA(Asp) + 21 tRNA (Glu) + PAS_chr1-4_0566_peptide  (cytoplasm)

15441. r_PAS_chr1-4_0570_peptide_translation
   2154 H2O + 1077 ATP + 1077 GTP + 25 L-Tyrosyl-tRNA(Tyr) + 32 L-Alanyl-tRNA(Ala) + 18 L-Arginyl-tRNA(Arg) + 16 L-Asparaginyl-tRNA(Asn) + 9 L-Cysteinyl-tRNA(Cys) + 13 L-Glutaminyl-tRNA(Gln) + 54 Glycyl-tRNA(Gly) + 3 L-Histidyl-tRNA(His) + 47 L-Isoleucyl-tRNA(Ile) + 42 L-Leucyl-tRNA(Leu) + 27 L-Lysine-tRNA (Lys) + 19 L-Methionyl-tRNA (Met) + 45 L-Phenylalanyl-tRNA(Phe) + 17 L-Prolyl-tRNA(Pro) + 42 L-Seryl-tRNA(Ser) + 31 L-Threonyl-tRNA(Thr) + 9 L-Tryptophanyl-tRNA(Trp) + 44 L-Valyl-tRNA(Val) + 24 L-Aspartyl-tRNA(Asp) + 21 L-Glutamyl-tRNA(Glu) -> 2154 H+ + 2154 Phosphate + 1077 ADP + 1077 GDP + 25 tRNA(Tyr) + 32 tRNA(Ala) + 18 tRNA(Arg) + 16 tRNA(Asn) + 9 tRNA(Cys) + 13 tRNA(Gln) + 54 tRNA(Gly) + 3 tRNA(His) + 47 tRNA(Ile) + 42 tRNA(Leu) + 27 tRNA(Lys) + 19 tRNA(Met) + 45 tRNA(Phe) + 17 tRNA(Pro) + 42 tRNA(Ser) + 31 tRNA(Thr) + 9 tRNA(Trp) + 44 tRNA(Val) + 24 tRNA(Asp) + 21 tRNA (Glu) + PAS_chr1-4_0570_peptide  (cytoplasm)

15442. r_PAS_chr1-4_0575_peptide_translation
   366 H2O + 183 ATP + 183 GTP + 2 L-Tyrosyl-tRNA(Tyr) + 8 L-Alanyl-tRNA(Ala) + 4 L-Arginyl-tRNA(Arg) + 2 L-Asparaginyl-tRNA(Asn) + 3 L-Glutaminyl-tRNA(Gln) + 4 Glycyl-tRNA(Gly) + L-Histidyl-tRNA(His) + 6 L-Isoleucyl-tRNA(Ile) + 9 L-Leucyl-tRNA(Leu) + 9 L-Lysine-tRNA (Lys) + 2 L-Methionyl-tRNA (Met) + 6 L-Phenylalanyl-tRNA(Phe) + 7 L-Prolyl-tRNA(Pro) + 8 L-Seryl-tRNA(Ser) + 7 L-Threonyl-tRNA(Thr) + 6 L-Valyl-tRNA(Val) + L-Aspartyl-tRNA(Asp) + 6 L-Glutamyl-tRNA(Glu) -> 366 H+ + 366 Phosphate + 183 ADP + 183 GDP + 2 tRNA(Tyr) + 8 tRNA(Ala) + 4 tRNA(Arg) + 2 tRNA(Asn) + 3 tRNA(Gln) + 4 tRNA(Gly) + tRNA(His) + 6 tRNA(Ile) + 9 tRNA(Leu) + 9 tRNA(Lys) + 2 tRNA(Met) + 6 tRNA(Phe) + 7 tRNA(Pro) + 8 tRNA(Ser) + 7 tRNA(Thr) + 6 tRNA(Val) + tRNA(Asp) + 6 tRNA (Glu) + PAS_chr1-4_0575_peptide  (cytoplasm)

15443. r_PAS_chr1-4_0579_peptide_translation
   1762 H2O + 881 ATP + 881 GTP + 19 L-Tyrosyl-tRNA(Tyr) + 20 L-Alanyl-tRNA(Ala) + 25 L-Arginyl-tRNA(Arg) + 18 L-Asparaginyl-tRNA(Asn) + 5 L-Cysteinyl-tRNA(Cys) + 11 L-Glutaminyl-tRNA(Gln) + 38 Glycyl-tRNA(Gly) + 10 L-Histidyl-tRNA(His) + 24 L-Isoleucyl-tRNA(Ile) + 46 L-Leucyl-tRNA(Leu) + 20 L-Lysine-tRNA (Lys) + 8 L-Methionyl-tRNA (Met) + 18 L-Phenylalanyl-tRNA(Phe) + 20 L-Prolyl-tRNA(Pro) + 30 L-Seryl-tRNA(Ser) + 33 L-Threonyl-tRNA(Thr) + 6 L-Tryptophanyl-tRNA(Trp) + 29 L-Valyl-tRNA(Val) + 33 L-Aspartyl-tRNA(Asp) + 27 L-Glutamyl-tRNA(Glu) -> 1762 H+ + 1762 Phosphate + 881 ADP + 881 GDP + 19 tRNA(Tyr) + 20 tRNA(Ala) + 25 tRNA(Arg) + 18 tRNA(Asn) + 5 tRNA(Cys) + 11 tRNA(Gln) + 38 tRNA(Gly) + 10 tRNA(His) + 24 tRNA(Ile) + 46 tRNA(Leu) + 20 tRNA(Lys) + 8 tRNA(Met) + 18 tRNA(Phe) + 20 tRNA(Pro) + 30 tRNA(Ser) + 33 tRNA(Thr) + 6 tRNA(Trp) + 29 tRNA(Val) + 33 tRNA(Asp) + 27 tRNA (Glu) + PAS_chr1-4_0579_peptide  (cytoplasm)

15444. r_PAS_chr1-4_0593_peptide_translation
   1466 H2O + 733 ATP + 733 GTP + 12 L-Tyrosyl-tRNA(Tyr) + 37 L-Alanyl-tRNA(Ala) + 13 L-Arginyl-tRNA(Arg) + 13 L-Asparaginyl-tRNA(Asn) + 5 L-Cysteinyl-tRNA(Cys) + 9 L-Glutaminyl-tRNA(Gln) + 25 Glycyl-tRNA(Gly) + 4 L-Histidyl-tRNA(His) + 23 L-Isoleucyl-tRNA(Ile) + 31 L-Leucyl-tRNA(Leu) + 22 L-Lysine-tRNA (Lys) + 9 L-Methionyl-tRNA (Met) + 17 L-Phenylalanyl-tRNA(Phe) + 24 L-Prolyl-tRNA(Pro) + 29 L-Seryl-tRNA(Ser) + 19 L-Threonyl-tRNA(Thr) + L-Tryptophanyl-tRNA(Trp) + 27 L-Valyl-tRNA(Val) + 16 L-Aspartyl-tRNA(Asp) + 30 L-Glutamyl-tRNA(Glu) -> 1466 H+ + 1466 Phosphate + 733 ADP + 733 GDP + 12 tRNA(Tyr) + 37 tRNA(Ala) + 13 tRNA(Arg) + 13 tRNA(Asn) + 5 tRNA(Cys) + 9 tRNA(Gln) + 25 tRNA(Gly) + 4 tRNA(His) + 23 tRNA(Ile) + 31 tRNA(Leu) + 22 tRNA(Lys) + 9 tRNA(Met) + 17 tRNA(Phe) + 24 tRNA(Pro) + 29 tRNA(Ser) + 19 tRNA(Thr) + tRNA(Trp) + 27 tRNA(Val) + 16 tRNA(Asp) + 30 tRNA (Glu) + PAS_chr1-4_0593_peptide  (cytoplasm)

15445. r_PAS_chr1-4_0598_peptide_translation
   2886 H2O + 1443 ATP + 1443 GTP + 24 L-Tyrosyl-tRNA(Tyr) + 43 L-Alanyl-tRNA(Ala) + 32 L-Arginyl-tRNA(Arg) + 38 L-Asparaginyl-tRNA(Asn) + 4 L-Cysteinyl-tRNA(Cys) + 18 L-Glutaminyl-tRNA(Gln) + 41 Glycyl-tRNA(Gly) + 14 L-Histidyl-tRNA(His) + 55 L-Isoleucyl-tRNA(Ile) + 55 L-Leucyl-tRNA(Leu) + 72 L-Lysine-tRNA (Lys) + 15 L-Methionyl-tRNA (Met) + 36 L-Phenylalanyl-tRNA(Phe) + 25 L-Prolyl-tRNA(Pro) + 35 L-Seryl-tRNA(Ser) + 40 L-Threonyl-tRNA(Thr) + 12 L-Tryptophanyl-tRNA(Trp) + 53 L-Valyl-tRNA(Val) + 60 L-Aspartyl-tRNA(Asp) + 49 L-Glutamyl-tRNA(Glu) -> 2886 H+ + 2886 Phosphate + 1443 ADP + 1443 GDP + 24 tRNA(Tyr) + 43 tRNA(Ala) + 32 tRNA(Arg) + 38 tRNA(Asn) + 4 tRNA(Cys) + 18 tRNA(Gln) + 41 tRNA(Gly) + 14 tRNA(His) + 55 tRNA(Ile) + 55 tRNA(Leu) + 72 tRNA(Lys) + 15 tRNA(Met) + 36 tRNA(Phe) + 25 tRNA(Pro) + 35 tRNA(Ser) + 40 tRNA(Thr) + 12 tRNA(Trp) + 53 tRNA(Val) + 60 tRNA(Asp) + 49 tRNA (Glu) + PAS_chr1-4_0598_peptide  (cytoplasm)

15446. r_PAS_chr1-4_0601_peptide_translation
   2250 H2O + 1125 ATP + 1125 GTP + 25 L-Tyrosyl-tRNA(Tyr) + 48 L-Alanyl-tRNA(Ala) + 18 L-Arginyl-tRNA(Arg) + 26 L-Asparaginyl-tRNA(Asn) + 3 L-Cysteinyl-tRNA(Cys) + 11 L-Glutaminyl-tRNA(Gln) + 41 Glycyl-tRNA(Gly) + 5 L-Histidyl-tRNA(His) + 55 L-Isoleucyl-tRNA(Ile) + 47 L-Leucyl-tRNA(Leu) + 20 L-Lysine-tRNA (Lys) + 13 L-Methionyl-tRNA (Met) + 39 L-Phenylalanyl-tRNA(Phe) + 24 L-Prolyl-tRNA(Pro) + 39 L-Seryl-tRNA(Ser) + 39 L-Threonyl-tRNA(Thr) + 24 L-Tryptophanyl-tRNA(Trp) + 41 L-Valyl-tRNA(Val) + 19 L-Aspartyl-tRNA(Asp) + 25 L-Glutamyl-tRNA(Glu) -> 2250 H+ + 2250 Phosphate + 1125 ADP + 1125 GDP + 25 tRNA(Tyr) + 48 tRNA(Ala) + 18 tRNA(Arg) + 26 tRNA(Asn) + 3 tRNA(Cys) + 11 tRNA(Gln) + 41 tRNA(Gly) + 5 tRNA(His) + 55 tRNA(Ile) + 47 tRNA(Leu) + 20 tRNA(Lys) + 13 tRNA(Met) + 39 tRNA(Phe) + 24 tRNA(Pro) + 39 tRNA(Ser) + 39 tRNA(Thr) + 24 tRNA(Trp) + 41 tRNA(Val) + 19 tRNA(Asp) + 25 tRNA (Glu) + PAS_chr1-4_0601_peptide  (cytoplasm)

15447. r_PAS_chr1-4_0604_peptide_translation
   1402 H2O + 701 ATP + 701 GTP + 11 L-Tyrosyl-tRNA(Tyr) + 36 L-Alanyl-tRNA(Ala) + 11 L-Arginyl-tRNA(Arg) + 15 L-Asparaginyl-tRNA(Asn) + L-Cysteinyl-tRNA(Cys) + 14 L-Glutaminyl-tRNA(Gln) + 28 Glycyl-tRNA(Gly) + 8 L-Histidyl-tRNA(His) + 17 L-Isoleucyl-tRNA(Ile) + 30 L-Leucyl-tRNA(Leu) + 25 L-Lysine-tRNA (Lys) + 4 L-Methionyl-tRNA (Met) + 17 L-Phenylalanyl-tRNA(Phe) + 16 L-Prolyl-tRNA(Pro) + 16 L-Seryl-tRNA(Ser) + 24 L-Threonyl-tRNA(Thr) + 5 L-Tryptophanyl-tRNA(Trp) + 36 L-Valyl-tRNA(Val) + 22 L-Aspartyl-tRNA(Asp) + 14 L-Glutamyl-tRNA(Glu) -> 1402 H+ + 1402 Phosphate + 701 ADP + 701 GDP + 11 tRNA(Tyr) + 36 tRNA(Ala) + 11 tRNA(Arg) + 15 tRNA(Asn) + tRNA(Cys) + 14 tRNA(Gln) + 28 tRNA(Gly) + 8 tRNA(His) + 17 tRNA(Ile) + 30 tRNA(Leu) + 25 tRNA(Lys) + 4 tRNA(Met) + 17 tRNA(Phe) + 16 tRNA(Pro) + 16 tRNA(Ser) + 24 tRNA(Thr) + 5 tRNA(Trp) + 36 tRNA(Val) + 22 tRNA(Asp) + 14 tRNA (Glu) + PAS_chr1-4_0604_peptide  (cytoplasm)

15448. r_PAS_chr1-4_0608_peptide_translation
   1934 H2O + 967 ATP + 967 GTP + 16 L-Tyrosyl-tRNA(Tyr) + 35 L-Alanyl-tRNA(Ala) + 16 L-Arginyl-tRNA(Arg) + 13 L-Asparaginyl-tRNA(Asn) + 2 L-Cysteinyl-tRNA(Cys) + 16 L-Glutaminyl-tRNA(Gln) + 32 Glycyl-tRNA(Gly) + 8 L-Histidyl-tRNA(His) + 27 L-Isoleucyl-tRNA(Ile) + 49 L-Leucyl-tRNA(Leu) + 37 L-Lysine-tRNA (Lys) + 10 L-Methionyl-tRNA (Met) + 34 L-Phenylalanyl-tRNA(Phe) + 36 L-Prolyl-tRNA(Pro) + 35 L-Seryl-tRNA(Ser) + 22 L-Threonyl-tRNA(Thr) + 6 L-Tryptophanyl-tRNA(Trp) + 24 L-Valyl-tRNA(Val) + 27 L-Aspartyl-tRNA(Asp) + 38 L-Glutamyl-tRNA(Glu) -> 1934 H+ + 1934 Phosphate + 967 ADP + 967 GDP + 16 tRNA(Tyr) + 35 tRNA(Ala) + 16 tRNA(Arg) + 13 tRNA(Asn) + 2 tRNA(Cys) + 16 tRNA(Gln) + 32 tRNA(Gly) + 8 tRNA(His) + 27 tRNA(Ile) + 49 tRNA(Leu) + 37 tRNA(Lys) + 10 tRNA(Met) + 34 tRNA(Phe) + 36 tRNA(Pro) + 35 tRNA(Ser) + 22 tRNA(Thr) + 6 tRNA(Trp) + 24 tRNA(Val) + 27 tRNA(Asp) + 38 tRNA (Glu) + PAS_chr1-4_0608_peptide  (cytoplasm)

15449. r_PAS_chr1-4_0615_peptide_translation
   1270 H2O + 635 ATP + 635 GTP + 12 L-Tyrosyl-tRNA(Tyr) + 37 L-Alanyl-tRNA(Ala) + 8 L-Arginyl-tRNA(Arg) + 7 L-Asparaginyl-tRNA(Asn) + 4 L-Cysteinyl-tRNA(Cys) + 9 L-Glutaminyl-tRNA(Gln) + 38 Glycyl-tRNA(Gly) + 2 L-Histidyl-tRNA(His) + 23 L-Isoleucyl-tRNA(Ile) + 35 L-Leucyl-tRNA(Leu) + 17 L-Lysine-tRNA (Lys) + 4 L-Methionyl-tRNA (Met) + 20 L-Phenylalanyl-tRNA(Phe) + 17 L-Prolyl-tRNA(Pro) + 27 L-Seryl-tRNA(Ser) + 23 L-Threonyl-tRNA(Thr) + 16 L-Valyl-tRNA(Val) + 6 L-Aspartyl-tRNA(Asp) + 12 L-Glutamyl-tRNA(Glu) -> 1270 H+ + 1270 Phosphate + 635 ADP + 635 GDP + 12 tRNA(Tyr) + 37 tRNA(Ala) + 8 tRNA(Arg) + 7 tRNA(Asn) + 4 tRNA(Cys) + 9 tRNA(Gln) + 38 tRNA(Gly) + 2 tRNA(His) + 23 tRNA(Ile) + 35 tRNA(Leu) + 17 tRNA(Lys) + 4 tRNA(Met) + 20 tRNA(Phe) + 17 tRNA(Pro) + 27 tRNA(Ser) + 23 tRNA(Thr) + 16 tRNA(Val) + 6 tRNA(Asp) + 12 tRNA (Glu) + PAS_chr1-4_0615_peptide  (cytoplasm)

15450. r_PAS_chr1-4_0617_peptide_translation
   2434 H2O + 1217 ATP + 1217 GTP + 36 L-Tyrosyl-tRNA(Tyr) + 26 L-Alanyl-tRNA(Ala) + 29 L-Arginyl-tRNA(Arg) + 34 L-Asparaginyl-tRNA(Asn) + 6 L-Cysteinyl-tRNA(Cys) + 26 L-Glutaminyl-tRNA(Gln) + 47 Glycyl-tRNA(Gly) + 11 L-Histidyl-tRNA(His) + 29 L-Isoleucyl-tRNA(Ile) + 66 L-Leucyl-tRNA(Leu) + 35 L-Lysine-tRNA (Lys) + 7 L-Methionyl-tRNA (Met) + 33 L-Phenylalanyl-tRNA(Phe) + 20 L-Prolyl-tRNA(Pro) + 60 L-Seryl-tRNA(Ser) + 32 L-Threonyl-tRNA(Thr) + 8 L-Tryptophanyl-tRNA(Trp) + 42 L-Valyl-tRNA(Val) + 36 L-Aspartyl-tRNA(Asp) + 25 L-Glutamyl-tRNA(Glu) -> 2434 H+ + 2434 Phosphate + 1217 ADP + 1217 GDP + 36 tRNA(Tyr) + 26 tRNA(Ala) + 29 tRNA(Arg) + 34 tRNA(Asn) + 6 tRNA(Cys) + 26 tRNA(Gln) + 47 tRNA(Gly) + 11 tRNA(His) + 29 tRNA(Ile) + 66 tRNA(Leu) + 35 tRNA(Lys) + 7 tRNA(Met) + 33 tRNA(Phe) + 20 tRNA(Pro) + 60 tRNA(Ser) + 32 tRNA(Thr) + 8 tRNA(Trp) + 42 tRNA(Val) + 36 tRNA(Asp) + 25 tRNA (Glu) + PAS_chr1-4_0617_peptide  (cytoplasm)

15451. r_PAS_chr1-4_0619_peptide_translation
   6074 H2O + 3037 ATP + 3037 GTP + 50 L-Tyrosyl-tRNA(Tyr) + 92 L-Alanyl-tRNA(Ala) + 59 L-Arginyl-tRNA(Arg) + 73 L-Asparaginyl-tRNA(Asn) + 19 L-Cysteinyl-tRNA(Cys) + 54 L-Glutaminyl-tRNA(Gln) + 90 Glycyl-tRNA(Gly) + 23 L-Histidyl-tRNA(His) + 126 L-Isoleucyl-tRNA(Ile) + 174 L-Leucyl-tRNA(Leu) + 89 L-Lysine-tRNA (Lys) + 32 L-Methionyl-tRNA (Met) + 81 L-Phenylalanyl-tRNA(Phe) + 50 L-Prolyl-tRNA(Pro) + 146 L-Seryl-tRNA(Ser) + 95 L-Threonyl-tRNA(Thr) + 22 L-Tryptophanyl-tRNA(Trp) + 108 L-Valyl-tRNA(Val) + 60 L-Aspartyl-tRNA(Asp) + 75 L-Glutamyl-tRNA(Glu) -> 6074 H+ + 6074 Phosphate + 3037 ADP + 3037 GDP + 50 tRNA(Tyr) + 92 tRNA(Ala) + 59 tRNA(Arg) + 73 tRNA(Asn) + 19 tRNA(Cys) + 54 tRNA(Gln) + 90 tRNA(Gly) + 23 tRNA(His) + 126 tRNA(Ile) + 174 tRNA(Leu) + 89 tRNA(Lys) + 32 tRNA(Met) + 81 tRNA(Phe) + 50 tRNA(Pro) + 146 tRNA(Ser) + 95 tRNA(Thr) + 22 tRNA(Trp) + 108 tRNA(Val) + 60 tRNA(Asp) + 75 tRNA (Glu) + PAS_chr1-4_0619_peptide  (cytoplasm)

15452. r_PAS_chr1-4_0632_peptide_translation
   3930 H2O + 1965 ATP + 1965 GTP + 20 L-Tyrosyl-tRNA(Tyr) + 104 L-Alanyl-tRNA(Ala) + 41 L-Arginyl-tRNA(Arg) + 50 L-Asparaginyl-tRNA(Asn) + 11 L-Cysteinyl-tRNA(Cys) + 25 L-Glutaminyl-tRNA(Gln) + 79 Glycyl-tRNA(Gly) + 19 L-Histidyl-tRNA(His) + 62 L-Isoleucyl-tRNA(Ile) + 89 L-Leucyl-tRNA(Leu) + 68 L-Lysine-tRNA (Lys) + 16 L-Methionyl-tRNA (Met) + 28 L-Phenylalanyl-tRNA(Phe) + 53 L-Prolyl-tRNA(Pro) + 65 L-Seryl-tRNA(Ser) + 57 L-Threonyl-tRNA(Thr) + 2 L-Tryptophanyl-tRNA(Trp) + 90 L-Valyl-tRNA(Val) + 45 L-Aspartyl-tRNA(Asp) + 58 L-Glutamyl-tRNA(Glu) -> 3930 H+ + 3930 Phosphate + 1965 ADP + 1965 GDP + 20 tRNA(Tyr) + 104 tRNA(Ala) + 41 tRNA(Arg) + 50 tRNA(Asn) + 11 tRNA(Cys) + 25 tRNA(Gln) + 79 tRNA(Gly) + 19 tRNA(His) + 62 tRNA(Ile) + 89 tRNA(Leu) + 68 tRNA(Lys) + 16 tRNA(Met) + 28 tRNA(Phe) + 53 tRNA(Pro) + 65 tRNA(Ser) + 57 tRNA(Thr) + 2 tRNA(Trp) + 90 tRNA(Val) + 45 tRNA(Asp) + 58 tRNA (Glu) + PAS_chr1-4_0632_peptide  (cytoplasm)

15453. r_PAS_chr1-4_0644_peptide_translation
   2750 H2O + 1375 ATP + 1375 GTP + 17 L-Tyrosyl-tRNA(Tyr) + 36 L-Alanyl-tRNA(Ala) + 25 L-Arginyl-tRNA(Arg) + 44 L-Asparaginyl-tRNA(Asn) + 5 L-Cysteinyl-tRNA(Cys) + 36 L-Glutaminyl-tRNA(Gln) + 35 Glycyl-tRNA(Gly) + 12 L-Histidyl-tRNA(His) + 65 L-Isoleucyl-tRNA(Ile) + 69 L-Leucyl-tRNA(Leu) + 58 L-Lysine-tRNA (Lys) + 11 L-Methionyl-tRNA (Met) + 25 L-Phenylalanyl-tRNA(Phe) + 34 L-Prolyl-tRNA(Pro) + 52 L-Seryl-tRNA(Ser) + 40 L-Threonyl-tRNA(Thr) + 40 L-Valyl-tRNA(Val) + 42 L-Aspartyl-tRNA(Asp) + 41 L-Glutamyl-tRNA(Glu) -> 2750 H+ + 2750 Phosphate + 1375 ADP + 1375 GDP + 17 tRNA(Tyr) + 36 tRNA(Ala) + 25 tRNA(Arg) + 44 tRNA(Asn) + 5 tRNA(Cys) + 36 tRNA(Gln) + 35 tRNA(Gly) + 12 tRNA(His) + 65 tRNA(Ile) + 69 tRNA(Leu) + 58 tRNA(Lys) + 11 tRNA(Met) + 25 tRNA(Phe) + 34 tRNA(Pro) + 52 tRNA(Ser) + 40 tRNA(Thr) + 40 tRNA(Val) + 42 tRNA(Asp) + 41 tRNA (Glu) + PAS_chr1-4_0644_peptide  (cytoplasm)

15454. r_PAS_chr1-4_0645_peptide_translation
   2210 H2O + 1105 ATP + 1105 GTP + 19 L-Tyrosyl-tRNA(Tyr) + 32 L-Alanyl-tRNA(Ala) + 28 L-Arginyl-tRNA(Arg) + 22 L-Asparaginyl-tRNA(Asn) + 5 L-Cysteinyl-tRNA(Cys) + 24 L-Glutaminyl-tRNA(Gln) + 29 Glycyl-tRNA(Gly) + 10 L-Histidyl-tRNA(His) + 35 L-Isoleucyl-tRNA(Ile) + 54 L-Leucyl-tRNA(Leu) + 47 L-Lysine-tRNA (Lys) + 9 L-Methionyl-tRNA (Met) + 27 L-Phenylalanyl-tRNA(Phe) + 31 L-Prolyl-tRNA(Pro) + 37 L-Seryl-tRNA(Ser) + 32 L-Threonyl-tRNA(Thr) + 7 L-Tryptophanyl-tRNA(Trp) + 39 L-Valyl-tRNA(Val) + 32 L-Aspartyl-tRNA(Asp) + 33 L-Glutamyl-tRNA(Glu) -> 2210 H+ + 2210 Phosphate + 1105 ADP + 1105 GDP + 19 tRNA(Tyr) + 32 tRNA(Ala) + 28 tRNA(Arg) + 22 tRNA(Asn) + 5 tRNA(Cys) + 24 tRNA(Gln) + 29 tRNA(Gly) + 10 tRNA(His) + 35 tRNA(Ile) + 54 tRNA(Leu) + 47 tRNA(Lys) + 9 tRNA(Met) + 27 tRNA(Phe) + 31 tRNA(Pro) + 37 tRNA(Ser) + 32 tRNA(Thr) + 7 tRNA(Trp) + 39 tRNA(Val) + 32 tRNA(Asp) + 33 tRNA (Glu) + PAS_chr1-4_0645_peptide  (cytoplasm)

15455. r_PAS_chr1-4_0659_peptide_translation
   686 H2O + 343 ATP + 343 GTP + 5 L-Tyrosyl-tRNA(Tyr) + 20 L-Alanyl-tRNA(Ala) + 3 L-Arginyl-tRNA(Arg) + 4 L-Asparaginyl-tRNA(Asn) + 2 L-Cysteinyl-tRNA(Cys) + L-Glutaminyl-tRNA(Gln) + 14 Glycyl-tRNA(Gly) + L-Histidyl-tRNA(His) + 11 L-Isoleucyl-tRNA(Ile) + 11 L-Leucyl-tRNA(Leu) + 12 L-Lysine-tRNA (Lys) + 2 L-Methionyl-tRNA (Met) + 8 L-Phenylalanyl-tRNA(Phe) + 12 L-Prolyl-tRNA(Pro) + 10 L-Seryl-tRNA(Ser) + 12 L-Threonyl-tRNA(Thr) + 2 L-Tryptophanyl-tRNA(Trp) + 22 L-Valyl-tRNA(Val) + 11 L-Aspartyl-tRNA(Asp) + 8 L-Glutamyl-tRNA(Glu) -> 686 H+ + 686 Phosphate + 343 ADP + 343 GDP + 5 tRNA(Tyr) + 20 tRNA(Ala) + 3 tRNA(Arg) + 4 tRNA(Asn) + 2 tRNA(Cys) + tRNA(Gln) + 14 tRNA(Gly) + tRNA(His) + 11 tRNA(Ile) + 11 tRNA(Leu) + 12 tRNA(Lys) + 2 tRNA(Met) + 8 tRNA(Phe) + 12 tRNA(Pro) + 10 tRNA(Ser) + 12 tRNA(Thr) + 2 tRNA(Trp) + 22 tRNA(Val) + 11 tRNA(Asp) + 8 tRNA (Glu) + PAS_chr1-4_0659_peptide  (cytoplasm)

15456. r_PAS_chr1-4_0663_peptide_translation
   1106 H2O + 553 ATP + 553 GTP + 7 L-Tyrosyl-tRNA(Tyr) + 21 L-Alanyl-tRNA(Ala) + 11 L-Arginyl-tRNA(Arg) + 17 L-Asparaginyl-tRNA(Asn) + 2 L-Cysteinyl-tRNA(Cys) + 11 L-Glutaminyl-tRNA(Gln) + 13 Glycyl-tRNA(Gly) + 3 L-Histidyl-tRNA(His) + 15 L-Isoleucyl-tRNA(Ile) + 38 L-Leucyl-tRNA(Leu) + 20 L-Lysine-tRNA (Lys) + 7 L-Methionyl-tRNA (Met) + 13 L-Phenylalanyl-tRNA(Phe) + 9 L-Prolyl-tRNA(Pro) + 24 L-Seryl-tRNA(Ser) + 11 L-Threonyl-tRNA(Thr) + 3 L-Tryptophanyl-tRNA(Trp) + 20 L-Valyl-tRNA(Val) + 13 L-Aspartyl-tRNA(Asp) + 18 L-Glutamyl-tRNA(Glu) -> 1106 H+ + 1106 Phosphate + 553 ADP + 553 GDP + 7 tRNA(Tyr) + 21 tRNA(Ala) + 11 tRNA(Arg) + 17 tRNA(Asn) + 2 tRNA(Cys) + 11 tRNA(Gln) + 13 tRNA(Gly) + 3 tRNA(His) + 15 tRNA(Ile) + 38 tRNA(Leu) + 20 tRNA(Lys) + 7 tRNA(Met) + 13 tRNA(Phe) + 9 tRNA(Pro) + 24 tRNA(Ser) + 11 tRNA(Thr) + 3 tRNA(Trp) + 20 tRNA(Val) + 13 tRNA(Asp) + 18 tRNA (Glu) + PAS_chr1-4_0663_peptide  (cytoplasm)

15457. r_PAS_chr1-4_0669_peptide_translation
   762 H2O + 381 ATP + 381 GTP + 8 L-Tyrosyl-tRNA(Tyr) + 5 L-Alanyl-tRNA(Ala) + 8 L-Arginyl-tRNA(Arg) + 6 L-Asparaginyl-tRNA(Asn) + 4 L-Cysteinyl-tRNA(Cys) + 5 L-Glutaminyl-tRNA(Gln) + 10 Glycyl-tRNA(Gly) + 7 L-Histidyl-tRNA(His) + 20 L-Isoleucyl-tRNA(Ile) + 17 L-Leucyl-tRNA(Leu) + 16 L-Lysine-tRNA (Lys) + 5 L-Methionyl-tRNA (Met) + 6 L-Phenylalanyl-tRNA(Phe) + 10 L-Prolyl-tRNA(Pro) + 16 L-Seryl-tRNA(Ser) + 12 L-Threonyl-tRNA(Thr) + L-Tryptophanyl-tRNA(Trp) + 8 L-Valyl-tRNA(Val) + 15 L-Aspartyl-tRNA(Asp) + 11 L-Glutamyl-tRNA(Glu) -> 762 H+ + 762 Phosphate + 381 ADP + 381 GDP + 8 tRNA(Tyr) + 5 tRNA(Ala) + 8 tRNA(Arg) + 6 tRNA(Asn) + 4 tRNA(Cys) + 5 tRNA(Gln) + 10 tRNA(Gly) + 7 tRNA(His) + 20 tRNA(Ile) + 17 tRNA(Leu) + 16 tRNA(Lys) + 5 tRNA(Met) + 6 tRNA(Phe) + 10 tRNA(Pro) + 16 tRNA(Ser) + 12 tRNA(Thr) + tRNA(Trp) + 8 tRNA(Val) + 15 tRNA(Asp) + 11 tRNA (Glu) + PAS_chr1-4_0669_peptide  (cytoplasm)

15458. r_PAS_chr1-4_0673_peptide_translation
   1062 H2O + 531 ATP + 531 GTP + 16 L-Tyrosyl-tRNA(Tyr) + 16 L-Alanyl-tRNA(Ala) + 6 L-Arginyl-tRNA(Arg) + 8 L-Asparaginyl-tRNA(Asn) + 4 L-Cysteinyl-tRNA(Cys) + 5 L-Glutaminyl-tRNA(Gln) + 12 Glycyl-tRNA(Gly) + 7 L-Histidyl-tRNA(His) + 27 L-Isoleucyl-tRNA(Ile) + 35 L-Leucyl-tRNA(Leu) + 13 L-Lysine-tRNA (Lys) + 5 L-Methionyl-tRNA (Met) + 21 L-Phenylalanyl-tRNA(Phe) + 8 L-Prolyl-tRNA(Pro) + 26 L-Seryl-tRNA(Ser) + 10 L-Threonyl-tRNA(Thr) + 7 L-Tryptophanyl-tRNA(Trp) + 24 L-Valyl-tRNA(Val) + 7 L-Aspartyl-tRNA(Asp) + 8 L-Glutamyl-tRNA(Glu) -> 1062 H+ + 1062 Phosphate + 531 ADP + 531 GDP + 16 tRNA(Tyr) + 16 tRNA(Ala) + 6 tRNA(Arg) + 8 tRNA(Asn) + 4 tRNA(Cys) + 5 tRNA(Gln) + 12 tRNA(Gly) + 7 tRNA(His) + 27 tRNA(Ile) + 35 tRNA(Leu) + 13 tRNA(Lys) + 5 tRNA(Met) + 21 tRNA(Phe) + 8 tRNA(Pro) + 26 tRNA(Ser) + 10 tRNA(Thr) + 7 tRNA(Trp) + 24 tRNA(Val) + 7 tRNA(Asp) + 8 tRNA (Glu) + PAS_chr1-4_0673_peptide  (cytoplasm)

15459. r_PAS_chr1-4_0675_peptide_translation
   1870 H2O + 935 ATP + 935 GTP + 25 L-Tyrosyl-tRNA(Tyr) + 23 L-Alanyl-tRNA(Ala) + 18 L-Arginyl-tRNA(Arg) + 26 L-Asparaginyl-tRNA(Asn) + 4 L-Cysteinyl-tRNA(Cys) + 16 L-Glutaminyl-tRNA(Gln) + 20 Glycyl-tRNA(Gly) + 12 L-Histidyl-tRNA(His) + 31 L-Isoleucyl-tRNA(Ile) + 37 L-Leucyl-tRNA(Leu) + 41 L-Lysine-tRNA (Lys) + 8 L-Methionyl-tRNA (Met) + 30 L-Phenylalanyl-tRNA(Phe) + 17 L-Prolyl-tRNA(Pro) + 41 L-Seryl-tRNA(Ser) + 25 L-Threonyl-tRNA(Thr) + 3 L-Tryptophanyl-tRNA(Trp) + 29 L-Valyl-tRNA(Val) + 32 L-Aspartyl-tRNA(Asp) + 29 L-Glutamyl-tRNA(Glu) -> 1870 H+ + 1870 Phosphate + 935 ADP + 935 GDP + 25 tRNA(Tyr) + 23 tRNA(Ala) + 18 tRNA(Arg) + 26 tRNA(Asn) + 4 tRNA(Cys) + 16 tRNA(Gln) + 20 tRNA(Gly) + 12 tRNA(His) + 31 tRNA(Ile) + 37 tRNA(Leu) + 41 tRNA(Lys) + 8 tRNA(Met) + 30 tRNA(Phe) + 17 tRNA(Pro) + 41 tRNA(Ser) + 25 tRNA(Thr) + 3 tRNA(Trp) + 29 tRNA(Val) + 32 tRNA(Asp) + 29 tRNA (Glu) + PAS_chr1-4_0675_peptide  (cytoplasm)

15460. r_PAS_chr1-4_0685_peptide_translation
   2974 H2O + 1487 ATP + 1487 GTP + 37 L-Tyrosyl-tRNA(Tyr) + 53 L-Alanyl-tRNA(Ala) + 30 L-Arginyl-tRNA(Arg) + 28 L-Asparaginyl-tRNA(Asn) + 5 L-Cysteinyl-tRNA(Cys) + 11 L-Glutaminyl-tRNA(Gln) + 52 Glycyl-tRNA(Gly) + 11 L-Histidyl-tRNA(His) + 63 L-Isoleucyl-tRNA(Ile) + 78 L-Leucyl-tRNA(Leu) + 36 L-Lysine-tRNA (Lys) + 22 L-Methionyl-tRNA (Met) + 54 L-Phenylalanyl-tRNA(Phe) + 23 L-Prolyl-tRNA(Pro) + 54 L-Seryl-tRNA(Ser) + 43 L-Threonyl-tRNA(Thr) + 19 L-Tryptophanyl-tRNA(Trp) + 64 L-Valyl-tRNA(Val) + 34 L-Aspartyl-tRNA(Asp) + 26 L-Glutamyl-tRNA(Glu) -> 2974 H+ + 2974 Phosphate + 1487 ADP + 1487 GDP + 37 tRNA(Tyr) + 53 tRNA(Ala) + 30 tRNA(Arg) + 28 tRNA(Asn) + 5 tRNA(Cys) + 11 tRNA(Gln) + 52 tRNA(Gly) + 11 tRNA(His) + 63 tRNA(Ile) + 78 tRNA(Leu) + 36 tRNA(Lys) + 22 tRNA(Met) + 54 tRNA(Phe) + 23 tRNA(Pro) + 54 tRNA(Ser) + 43 tRNA(Thr) + 19 tRNA(Trp) + 64 tRNA(Val) + 34 tRNA(Asp) + 26 tRNA (Glu) + PAS_chr1-4_0685_peptide  (cytoplasm)

15461. r_PAS_chr1-4_0696_peptide_translation
   2382 H2O + 1191 ATP + 1191 GTP + 20 L-Tyrosyl-tRNA(Tyr) + 29 L-Alanyl-tRNA(Ala) + 30 L-Arginyl-tRNA(Arg) + 29 L-Asparaginyl-tRNA(Asn) + 9 L-Cysteinyl-tRNA(Cys) + 14 L-Glutaminyl-tRNA(Gln) + 32 Glycyl-tRNA(Gly) + 15 L-Histidyl-tRNA(His) + 24 L-Isoleucyl-tRNA(Ile) + 58 L-Leucyl-tRNA(Leu) + 56 L-Lysine-tRNA (Lys) + 13 L-Methionyl-tRNA (Met) + 31 L-Phenylalanyl-tRNA(Phe) + 25 L-Prolyl-tRNA(Pro) + 39 L-Seryl-tRNA(Ser) + 28 L-Threonyl-tRNA(Thr) + 8 L-Tryptophanyl-tRNA(Trp) + 39 L-Valyl-tRNA(Val) + 37 L-Aspartyl-tRNA(Asp) + 59 L-Glutamyl-tRNA(Glu) -> 2382 H+ + 2382 Phosphate + 1191 ADP + 1191 GDP + 20 tRNA(Tyr) + 29 tRNA(Ala) + 30 tRNA(Arg) + 29 tRNA(Asn) + 9 tRNA(Cys) + 14 tRNA(Gln) + 32 tRNA(Gly) + 15 tRNA(His) + 24 tRNA(Ile) + 58 tRNA(Leu) + 56 tRNA(Lys) + 13 tRNA(Met) + 31 tRNA(Phe) + 25 tRNA(Pro) + 39 tRNA(Ser) + 28 tRNA(Thr) + 8 tRNA(Trp) + 39 tRNA(Val) + 37 tRNA(Asp) + 59 tRNA (Glu) + PAS_chr1-4_0696_peptide  (cytoplasm)

15462. r_PAS_chr1-4_0697_peptide_translation
   822 H2O + 411 ATP + 411 GTP + 4 L-Tyrosyl-tRNA(Tyr) + 8 L-Alanyl-tRNA(Ala) + 10 L-Arginyl-tRNA(Arg) + 16 L-Asparaginyl-tRNA(Asn) + L-Cysteinyl-tRNA(Cys) + 8 L-Glutaminyl-tRNA(Gln) + 16 Glycyl-tRNA(Gly) + 2 L-Histidyl-tRNA(His) + 18 L-Isoleucyl-tRNA(Ile) + 24 L-Leucyl-tRNA(Leu) + 13 L-Lysine-tRNA (Lys) + 4 L-Methionyl-tRNA (Met) + 7 L-Phenylalanyl-tRNA(Phe) + 7 L-Prolyl-tRNA(Pro) + 14 L-Seryl-tRNA(Ser) + 10 L-Threonyl-tRNA(Thr) + 3 L-Tryptophanyl-tRNA(Trp) + 16 L-Valyl-tRNA(Val) + 11 L-Aspartyl-tRNA(Asp) + 13 L-Glutamyl-tRNA(Glu) -> 822 H+ + 822 Phosphate + 411 ADP + 411 GDP + 4 tRNA(Tyr) + 8 tRNA(Ala) + 10 tRNA(Arg) + 16 tRNA(Asn) + tRNA(Cys) + 8 tRNA(Gln) + 16 tRNA(Gly) + 2 tRNA(His) + 18 tRNA(Ile) + 24 tRNA(Leu) + 13 tRNA(Lys) + 4 tRNA(Met) + 7 tRNA(Phe) + 7 tRNA(Pro) + 14 tRNA(Ser) + 10 tRNA(Thr) + 3 tRNA(Trp) + 16 tRNA(Val) + 11 tRNA(Asp) + 13 tRNA (Glu) + PAS_chr1-4_0697_peptide  (cytoplasm)

15463. r_PAS_chr1-4_0703_peptide_translation
   2462 H2O + 1231 ATP + 1231 GTP + 13 L-Tyrosyl-tRNA(Tyr) + 26 L-Alanyl-tRNA(Ala) + 29 L-Arginyl-tRNA(Arg) + 25 L-Asparaginyl-tRNA(Asn) + 12 L-Cysteinyl-tRNA(Cys) + 27 L-Glutaminyl-tRNA(Gln) + 25 Glycyl-tRNA(Gly) + 13 L-Histidyl-tRNA(His) + 37 L-Isoleucyl-tRNA(Ile) + 61 L-Leucyl-tRNA(Leu) + 55 L-Lysine-tRNA (Lys) + 10 L-Methionyl-tRNA (Met) + 30 L-Phenylalanyl-tRNA(Phe) + 31 L-Prolyl-tRNA(Pro) + 54 L-Seryl-tRNA(Ser) + 31 L-Threonyl-tRNA(Thr) + 9 L-Tryptophanyl-tRNA(Trp) + 39 L-Valyl-tRNA(Val) + 41 L-Aspartyl-tRNA(Asp) + 47 L-Glutamyl-tRNA(Glu) -> 2462 H+ + 2462 Phosphate + 1231 ADP + 1231 GDP + 13 tRNA(Tyr) + 26 tRNA(Ala) + 29 tRNA(Arg) + 25 tRNA(Asn) + 12 tRNA(Cys) + 27 tRNA(Gln) + 25 tRNA(Gly) + 13 tRNA(His) + 37 tRNA(Ile) + 61 tRNA(Leu) + 55 tRNA(Lys) + 10 tRNA(Met) + 30 tRNA(Phe) + 31 tRNA(Pro) + 54 tRNA(Ser) + 31 tRNA(Thr) + 9 tRNA(Trp) + 39 tRNA(Val) + 41 tRNA(Asp) + 47 tRNA (Glu) + PAS_chr1-4_0703_peptide  (cytoplasm)

15464. r_PAS_chr2-1_0011_peptide_translation
   2670 H2O + 1335 ATP + 1335 GTP + 17 L-Tyrosyl-tRNA(Tyr) + 29 L-Alanyl-tRNA(Ala) + 26 L-Arginyl-tRNA(Arg) + 30 L-Asparaginyl-tRNA(Asn) + 8 L-Cysteinyl-tRNA(Cys) + 22 L-Glutaminyl-tRNA(Gln) + 44 Glycyl-tRNA(Gly) + 18 L-Histidyl-tRNA(His) + 49 L-Isoleucyl-tRNA(Ile) + 80 L-Leucyl-tRNA(Leu) + 56 L-Lysine-tRNA (Lys) + 8 L-Methionyl-tRNA (Met) + 28 L-Phenylalanyl-tRNA(Phe) + 23 L-Prolyl-tRNA(Pro) + 62 L-Seryl-tRNA(Ser) + 33 L-Threonyl-tRNA(Thr) + 5 L-Tryptophanyl-tRNA(Trp) + 37 L-Valyl-tRNA(Val) + 45 L-Aspartyl-tRNA(Asp) + 47 L-Glutamyl-tRNA(Glu) -> 2670 H+ + 2670 Phosphate + 1335 ADP + 1335 GDP + 17 tRNA(Tyr) + 29 tRNA(Ala) + 26 tRNA(Arg) + 30 tRNA(Asn) + 8 tRNA(Cys) + 22 tRNA(Gln) + 44 tRNA(Gly) + 18 tRNA(His) + 49 tRNA(Ile) + 80 tRNA(Leu) + 56 tRNA(Lys) + 8 tRNA(Met) + 28 tRNA(Phe) + 23 tRNA(Pro) + 62 tRNA(Ser) + 33 tRNA(Thr) + 5 tRNA(Trp) + 37 tRNA(Val) + 45 tRNA(Asp) + 47 tRNA (Glu) + PAS_chr2-1_0011_peptide  (cytoplasm)